Fatty Acid Degradation in Ligilactobacillus salivarius
Subsystem of Lactobacillus salivarius strain An128 (Tjmoutinho/Lactobacillus), a genome-scale metabolic model of Ligilactobacillus salivarius. It holds 3 reactions and 4 genes.
The model file names no subsystems; reactions are grouped by the subsystem or pathway that their identifiers have in BiGG, VMH, KEGG or MetaCyc, so a group may be only a fragment of its pathway.

1. (S)-3-Hydroxybutanoyl-CoA:NAD+ oxidoreductase, EC 1.1.1.211, 1.1.1.35
   NAD + (S)-3-Hydroxybutyryl-CoA <=> NADH + H+ + Acetoacetyl-CoA  (cytosol)
   Genes: 1624__SBML_DOTMSBML_DOT__peg_._273 or 1624__SBML_DOTMSBML_DOT__peg_._273

2. primary_alcohol:NAD+ oxidoreductase, EC 1.1.1.1, 1.1.1.71
   NAD + 1-Alcohol <=> NADH + H+ + RCHO  (cytosol)
   Genes: 1624__SBML_DOTMSBML_DOT__peg_._10 or 1624__SBML_DOTMSBML_DOT__peg_._1015 or 1624__SBML_DOTMSBML_DOT__peg_._240

3. Acetyl-CoA:acetyl-CoA C-acetyltransferase, EC 2.3.1.9
   2 Acetyl-CoA => CoA + Acetoacetyl-CoA  (cytosol)